Model Exported from COBRA Toolbox (emilpaulitz/PCM): MetaCyc:glycolysis IV
Organism: an organism or community that the file does not name
27 reactions and 16 genes.

- Adenosine 5-diphosphate + Phosphoenolpyruvate + H+, proton + 0.00453478 prot_G00074 + 0.00471312 prot_G00660 -> Adenosine 5-triphosphate + Pyruvate in the chloroplast. Pyr kinase (EC 2.7.1.40), encoded by ATAre_2_1G38810 and ATAre_2_3G32100. Rhea 18157, 18158; KEGG R00200; MetaNetX MNXR103371.
- Adenosine 5-triphosphate + H+, proton + D-Fructose 6-phosphate + 0.446606 prot_G00575 -> Adenosine 5-diphosphate + Fructose 1,6-bisphosphate in the chloroplast. ATP:D-fructose-6-phosphate 1-phosphotransferase (EC 2.7.1.11), encoded by ATAre_2_2G22150. Rhea 16109, 16110; KEGG R00756; MetaNetX MNXR145952.
- Adenosine 5-diphosphate + Phosphoenolpyruvate + H+, proton + 0.00471312 prot_G00660 + 0.00459929 prot_G01558 -> Adenosine 5-triphosphate + Pyruvate in the chloroplast. Pyr kinase (EC 2.7.1.40), encoded by ATAre_2_3G32100 and ATAre_2_5G51240. Rhea 18157, 18158; KEGG R00200; MetaNetX MNXR103371.
- Adenosine 5-triphosphate + H+, proton + D-Fructose 6-phosphate + 0.226449 prot_G01260 -> Adenosine 5-diphosphate + Fructose 1,6-bisphosphate in the chloroplast. ATP:D-fructose-6-phosphate 1-phosphotransferase (EC 2.7.1.11), encoded by ATAre_2_5G59710. Rhea 16109, 16110; KEGG R00756; MetaNetX MNXR145952.
- Adenosine 5-diphosphate + 3-Phospho-D-glyceroyl phosphate + 0.00435941 prot_G00356 -> Adenosine 5-triphosphate + 3-Phosphoglycerate in the chloroplast. ATP:3-phospho-D-glycerate 1-phosphotransferase (reversible) (EC 2.7.2.3), encoded by ATAre_2_1G50420. Rhea 14801, 14802; KEGG R01512; MetaNetX MNXR191159.
- Adenosine 5-triphosphate + 3-Phosphoglycerate + 0.135518 prot_G00356 -> Adenosine 5-diphosphate + 3-Phospho-D-glyceroyl phosphate in the chloroplast. ATP:3-phospho-D-glycerate 1-phosphotransferase (EC 2.7.2.3), encoded by ATAre_2_1G50420. Rhea 14801, 14802; KEGG R01512; MetaNetX MNXR191159.
- Adenosine 5-diphosphate + 3-Phospho-D-glyceroyl phosphate + 0.00436922 prot_G00824 -> Adenosine 5-triphosphate + 3-Phosphoglycerate in the chloroplast. ATP:3-phospho-D-glycerate 1-phosphotransferase (reversible) (EC 2.7.2.3), encoded by ATAre_2_3G21550. Rhea 14801, 14802; KEGG R01512; MetaNetX MNXR191159.
- Adenosine 5-triphosphate + 3-Phosphoglycerate + 0.135823 prot_G00824 -> Adenosine 5-diphosphate + 3-Phospho-D-glyceroyl phosphate in the chloroplast. ATP:3-phospho-D-glycerate 1-phosphotransferase (EC 2.7.2.3), encoded by ATAre_2_3G21550. Rhea 14801, 14802; KEGG R01512; MetaNetX MNXR191159.
- Nicotinamide adenine dinucleotide - reduced + H+, proton + 3-Phospho-D-glyceroyl phosphate + 0.140667 prot_G00133 -> Orthophosphate + Glyceraldehyde 3-phosphate + Nicotinamide adenine dinucleotide in the chloroplast. D-glyceraldehyde-3-phosphate:NAD+ oxidoreductase (phosphorylating) (reversible) (EC 1.2.1.12, 1.2.1.59), encoded by ATAre_2_1G24940. Rhea 10300, 10301; KEGG R01061; MetaNetX MNXR191943.
- Glyceraldehyde 3-phosphate + 0.00227585 prot_G00458 -> glycerone phosphate in the chloroplast. D-glyceraldehyde-3-phosphate aldose-ketose-isomerase (EC 5.3.1.1), encoded by ATAre_2_2G21030. Rhea 18585, 18586; KEGG R01015; MetaNetX MNXR146574.
- glycerone phosphate + 0.00710571 prot_G00458 -> Glyceraldehyde 3-phosphate in the chloroplast. D-glyceraldehyde-3-phosphate aldose-ketose-isomerase (reversible) (EC 5.3.1.1), encoded by ATAre_2_2G21030. Rhea 18585, 18586; KEGG R01015; MetaNetX MNXR146574.
- H2O, water + Nicotinamide adenine dinucleotide phosphate + Glyceraldehyde 3-phosphate + 0.448082 prot_standard -> Nicotinamide adenine dinucleotide phosphate - reduced + 2 H+, proton + 3-Phosphoglycerate in the chloroplast. D-glyceraldehyde 3-phosphate:NADP+ oxidoreductase (EC 1.2.1.9, 1.2.1.90), no gene assigned. Rhea 14669, 14670; KEGG R01058; MetaNetX MNXR147145. Imported from aragem model, gpr from Uniprot
- Nicotinamide adenine dinucleotide - reduced + H+, proton + 3-Phospho-D-glyceroyl phosphate + 0.140475 prot_G00190 -> Orthophosphate + Glyceraldehyde 3-phosphate + Nicotinamide adenine dinucleotide in the chloroplast. D-glyceraldehyde-3-phosphate:NAD+ oxidoreductase (phosphorylating) (reversible) (EC 1.2.1.12, 1.2.1.59), encoded by ATAre_2_1G71160. Rhea 10300, 10301; KEGG R01061; MetaNetX MNXR191943.
- Orthophosphate + Glyceraldehyde 3-phosphate + Nicotinamide adenine dinucleotide + 0.0862292 prot_G00133 -> Nicotinamide adenine dinucleotide - reduced + H+, proton + 3-Phospho-D-glyceroyl phosphate in the chloroplast. D-glyceraldehyde-3-phosphate:NAD+ oxidoreductase (phosphorylating) (EC 1.2.1.12, 1.2.1.59), encoded by ATAre_2_1G24940. Rhea 10300, 10301; KEGG R01061; MetaNetX MNXR191943.
- 4 H+, proton + glycerone phosphate + Glyceraldehyde 3-phosphate + 1.22417 prot_G00634 -> Fructose 1,6-bisphosphate in the chloroplast. D-fructose-1,6-bisphosphate D-glyceraldehyde-3-phosphate-lyase (glycerone-phosphate-forming) (reversible) (EC 4.1.2.13), encoded by ATAre_2_2G10140. Rhea 14729, 14730; KEGG R01068; MetaNetX MNXR153519.
- Fructose 1,6-bisphosphate + 0.151835 prot_G00634 -> 4 H+, proton + glycerone phosphate + Glyceraldehyde 3-phosphate in the chloroplast. D-fructose-1,6-bisphosphate D-glyceraldehyde-3-phosphate-lyase (glycerone-phosphate-forming) (EC 4.1.2.13), encoded by ATAre_2_2G10140. Rhea 14729, 14730; KEGG R01068; MetaNetX MNXR153519.
- 4 H+, proton + glycerone phosphate + Glyceraldehyde 3-phosphate + 1.23965 prot_G00427 -> Fructose 1,6-bisphosphate in the chloroplast. D-fructose-1,6-bisphosphate D-glyceraldehyde-3-phosphate-lyase (glycerone-phosphate-forming) (reversible) (EC 4.1.2.13), encoded by ATAre_2_2G21200. Rhea 14729, 14730; KEGG R01068; MetaNetX MNXR153519.
- Fructose 1,6-bisphosphate + 0.153755 prot_G00427 -> 4 H+, proton + glycerone phosphate + Glyceraldehyde 3-phosphate in the chloroplast. D-fructose-1,6-bisphosphate D-glyceraldehyde-3-phosphate-lyase (glycerone-phosphate-forming) (EC 4.1.2.13), encoded by ATAre_2_2G21200. Rhea 14729, 14730; KEGG R01068; MetaNetX MNXR153519.
- 4 H+, proton + glycerone phosphate + Glyceraldehyde 3-phosphate + 1.24274 prot_G01193 -> Fructose 1,6-bisphosphate in the chloroplast. D-fructose-1,6-bisphosphate D-glyceraldehyde-3-phosphate-lyase (glycerone-phosphate-forming) (reversible) (EC 4.1.2.13), encoded by ATAre_2_4G45800. Rhea 14729, 14730; KEGG R01068; MetaNetX MNXR153519.
- Fructose 1,6-bisphosphate + 0.154139 prot_G01193 -> 4 H+, proton + glycerone phosphate + Glyceraldehyde 3-phosphate in the chloroplast. D-fructose-1,6-bisphosphate D-glyceraldehyde-3-phosphate-lyase (glycerone-phosphate-forming) (EC 4.1.2.13), encoded by ATAre_2_4G45800. Rhea 14729, 14730; KEGG R01068; MetaNetX MNXR153519.
- Orthophosphate + Glyceraldehyde 3-phosphate + Nicotinamide adenine dinucleotide + 0.0861111 prot_G00190 -> Nicotinamide adenine dinucleotide - reduced + H+, proton + 3-Phospho-D-glyceroyl phosphate in the chloroplast. D-glyceraldehyde-3-phosphate:NAD+ oxidoreductase (phosphorylating) (EC 1.2.1.12, 1.2.1.59), encoded by ATAre_2_1G71160. Rhea 10300, 10301; KEGG R01061; MetaNetX MNXR191943.
- 3-Phosphoglycerate + 0.016403 prot_G00357 -> 2-Phosphoglycerate in the chloroplast. D-phosphoglycerate 2,3-phosphomutase (reversible) (EC 5.4.2.11, 5.4.2.12), encoded by ATAre_2_1G30400. Rhea 15901, 15902; KEGG R01518; MetaNetX MNXR102547.
- 2-Phosphoglycerate + 0.0517983 prot_G00316 -> H2O, water + Phosphoenolpyruvate in the chloroplast. 2-phospho-D-glycerate hydro-lyase (phosphoenolpyruvate-forming) (EC 4.2.1.11), encoded by ATAre_2_1G65870. Rhea 10164, 10165; KEGG R00658; MetaNetX MNXR97932.
- H2O, water + Phosphoenolpyruvate + 0.34968 prot_G00316 -> 2-Phosphoglycerate in the chloroplast. 2-phospho-D-glycerate hydro-lyase (phosphoenolpyruvate-forming) (reversible) (EC 4.2.1.11), encoded by ATAre_2_1G65870. Rhea 10164, 10165; KEGG R00658; MetaNetX MNXR97932.
- 2-Phosphoglycerate + 0.00271675 prot_G00357 -> 3-Phosphoglycerate in the chloroplast. D-phosphoglycerate 2,3-phosphomutase (EC 5.4.2.11, 5.4.2.12), encoded by ATAre_2_1G30400. Rhea 15901, 15902; KEGG R01518; MetaNetX MNXR102547.
- 3-Phosphoglycerate + 0.016358 prot_G00309 -> 2-Phosphoglycerate in the chloroplast. D-phosphoglycerate 2,3-phosphomutase (reversible) (EC 5.4.2.11, 5.4.2.12), encoded by ATAre_2_1G69730. Rhea 15901, 15902; KEGG R01518; MetaNetX MNXR102547.
- 2-Phosphoglycerate + 0.00270929 prot_G00309 -> 3-Phosphoglycerate in the chloroplast. D-phosphoglycerate 2,3-phosphomutase (EC 5.4.2.11, 5.4.2.12), encoded by ATAre_2_1G69730. Rhea 15901, 15902; KEGG R01518; MetaNetX MNXR102547.

Genes: ATAre_2_1G38810, ATAre_2_3G32100, ATAre_2_5G51240, ATAre_2_1G65870, ATAre_2_2G22150, ATAre_2_5G59710, ATAre_2_2G21030, ATAre_2_1G24940, ATAre_2_1G71160, ATAre_2_2G10140, ATAre_2_2G21200, ATAre_2_4G45800, ATAre_2_1G50420, ATAre_2_3G21550, ATAre_2_1G30400, ATAre_2_1G69730